Path2Models BMID000000142188: Pentose phosphate pathway
Organism: Calothrix sp. PCC 7507
23 reactions and 21 genes.
The model assigns no subsystems; reactions are grouped by the KEGG pathway of their KEGG reaction, so a group may be only a fragment of its pathway. Arrows are two-way because the pipeline did not curate directions.

1. D-fructose-1,6-bisphosphate D-glyceraldehyde-3-phosphate-lyase (glycerone-phosphate-forming) (MNXR2184_i), EC 4.1.2.13
   D-fructofuranose 1,6-bisphosphate(4-) <=> D-glyceraldehyde 3-phosphate + glycerone phosphate  (intracellular)
   Genes: Cal7507_0397 or Cal7507_5192

2. 2-dehydro-3-deoxy-D-gluconate-6-phosphate D-glyceraldehyde-3-phosphate-lyase (MNXR1488_i), EC 4.1.2.-, 4.1.2.14
   pyruvate + D-glyceraldehyde 3-phosphate <=> 2-dehydro-3-deoxy-6-phosphonato-D-gluconate(3-)  (intracellular)
   Genes: Cal7507_2457

3. 2-deoxy-D-ribose-5-phosphate acetaldehyde-lyase (D-glyceraldehyde-3-phosphate-forming) (MNXR1794_i), EC 4.1.2.4
   D-glyceraldehyde 3-phosphate + acetaldehyde <=> 2-deoxy-D-ribofuranose 5-phosphate(2-)  (intracellular)
   Genes: Cal7507_3544

4. R02750 (MNXR34453_i), EC 2.7.1.15
   H(+) + 2-deoxy-D-ribofuranose 5-phosphate(2-) + ADP <=> ATP + Deoxyribose  (intracellular)
   Genes: Cal7507_2244

5. Sedoheptulose-7-phosphate:D-glyceraldehyde-3-phosphate glycolaldehyde transferase (MNXR56324_i), EC 2.2.1.1
   sedoheptulose 7-phosphate(2-) + D-glyceraldehyde 3-phosphate <=> D-xylulose 5-phosphate(2-) + D-ribose 5-phosphate  (intracellular)
   Genes: Cal7507_2455 or Cal7507_5112

6. ATP:D-ribose-5-phosphate diphosphotransferase (MNXR55861_i), EC 2.7.6.1
   H(+) + AMP + 5-phosphoribosyl diphosphate <=> ATP + D-ribose 5-phosphate  (intracellular)
   Genes: Cal7507_1994

7. ATP:D-ribose 5-phosphotransferase (MNXR57089_i), EC 2.7.1.15
   H(+) + ADP + D-ribose 5-phosphate <=> ATP + beta-D-ribose  (intracellular)
   Genes: Cal7507_2244

8. D-ribose-5-phosphate aldose-ketose-isomerase (MNXR55894_i), EC 5.3.1.20, 5.3.1.6
   D-ribulose 5-phosphate(2-) <=> D-ribose 5-phosphate  (intracellular)
   Genes: Cal7507_1861

9. D-Ribulose-5-phosphate 3-epimerase (MNXR4653_i), EC 5.1.3.1
   D-xylulose 5-phosphate(2-) <=> D-ribulose 5-phosphate(2-)  (intracellular)
   Genes: Cal7507_3969

10. 6-phospho-D-gluconate:NADP+ 2-oxidoreductase (decarboxylating) (MNXR2793_i), EC 1.1.1.-, 1.1.1.44
   CO(2) + D-ribulose 5-phosphate(2-) + NADPH <=> 6-phosphonatooxy-D-gluconate + NADP(+)  (intracellular)
   Genes: Cal7507_4692

11. 6-Phospho-D-glucono-1,5-lactone lactonohydrolase (MNXR4190_i), EC 3.1.1.31
   H2O + 6-O-phosphono-D-glucono-1,5-lactone <=> H(+) + 6-phosphonatooxy-D-gluconate  (intracellular)
   Genes: Cal7507_0219

12. ATP:D-Gluconate 6-phosphotransferase (MNXR2794_i), EC 2.7.1.12
   H(+) + 6-phosphonatooxy-D-gluconate + ADP <=> ATP + D-gluconate  (intracellular)
   Genes: Cal7507_2484

13. D-glucose-6-phosphate:NADP+ 1-oxidoreductase (MNXR2456_i), EC 1.1.1.49
   H(+) + 6-O-phosphono-D-glucono-1,5-lactone + NADPH <=> NADP(+) + beta-D-glucose 6-phosphate(2-)  (intracellular)
   Genes: Cal7507_4560

14. alpha-D-Glucose 6-phosphate ketol-isomerase (MNXR6501_i), EC 5.1.3.15, 5.3.1.9
   alpha-D-glucose 6-phosphate(2-) <=> beta-D-glucose 6-phosphate(2-)  (intracellular)
   Genes: Cal7507_0802

15. beta-D-Glucose:NADP+ 1-oxoreductase (MNXR6068_i), EC 1.1.1.119, 1.1.1.47
   H(+) + D-glucono-1,5-lactone + NADPH <=> beta-D-glucose + NADP(+)  (intracellular)
   Genes: Cal7507_3674

16. beta-D-Glucose:NAD+ 1-oxoreductase (MNXR14840_i), EC 1.1.1.118, 1.1.1.47
   H(+) + NADH(2-) + D-glucono-1,5-lactone <=> beta-D-glucose + NAD(+)  (intracellular)
   Genes: Cal7507_3674

17. beta-D-Glucose:oxygen 1-oxidoreductase (MNXR6933_i), EC 1.1.3.4, 1.1.3.5
   beta-D-glucose + dioxygen <=> hydrogen peroxide + D-glucono-1,5-lactone  (intracellular)
   Genes: Cal7507_3674

18. D-Fructose 6-phosphate:D-glyceraldehyde-3-phosphate glycolaldehyde transferase (MNXR35646_i), EC 2.2.1.1
   D-xylulose 5-phosphate(2-) + D-erythrose 4-phosphate(2-) <=> D-glyceraldehyde 3-phosphate + beta-D-fructofuranose 6-phosphate(2-)  (intracellular)
   Genes: Cal7507_2455 or Cal7507_5112

19. sedoheptulose-7-phosphate:D-glyceraldehyde-3-phosphate glyceronetransferase (MNXR35645_i), EC 2.2.1.2
   D-erythrose 4-phosphate(2-) + beta-D-fructofuranose 6-phosphate(2-) <=> sedoheptulose 7-phosphate(2-) + D-glyceraldehyde 3-phosphate  (intracellular)
   Genes: Cal7507_1038 or Cal7507_2853 or Cal7507_4559

20. D-Fructose-1,6-bisphosphate 1-phosphohydrolase (MNXR39683_i), EC 3.1.3.11
   H2O + D-fructofuranose 1,6-bisphosphate(4-) <=> beta-D-fructofuranose 6-phosphate(2-) + phosphate  (intracellular)
   Genes: Cal7507_1915 or Cal7507_4558

21. alpha-D-Glucose 6-phosphate ketol-isomerase (MNXR35757_i), EC 5.3.1.9
   beta-D-fructofuranose 6-phosphate(2-) <=> alpha-D-glucose 6-phosphate(2-)  (intracellular)
   Genes: Cal7507_0802

22. ATP:D-fructose-6-phosphate 1-phosphotransferase (MNXR39694_i), EC 2.7.1.11
   H(+) + D-fructofuranose 1,6-bisphosphate(4-) + ADP <=> ATP + beta-D-fructofuranose 6-phosphate(2-)  (intracellular)
   Genes: Cal7507_1915 or Cal7507_4558

23. ADP:D-fructose-6-phosphate 1-phosphotransferase (MNXR39702_i), EC 2.7.1.146
   H(+) + AMP + D-fructofuranose 1,6-bisphosphate(4-) <=> ADP + beta-D-fructofuranose 6-phosphate(2-)  (intracellular)
   Genes: Cal7507_1915 or Cal7507_4558

Genes: Cal7507_0397, Cal7507_5192, Cal7507_1915, Cal7507_4558, Cal7507_0802, Cal7507_2457, Cal7507_2244, Cal7507_3544, Cal7507_1994, Cal7507_2455, Cal7507_5112, Cal7507_1861, Cal7507_3969, Cal7507_4692, Cal7507_0219, Cal7507_4560, Cal7507_2484, Cal7507_3674, Cal7507_1038, Cal7507_2853, Cal7507_4559